Path2Models BMID000000141388: Reactions with no subsystem (part 2 of 7)
Organism: Achromobacter xylosoxidans (strain A8)
916 reactions and 1013 genes.

124. MNXR62000_i
   pyruvate + AH2 ⇌ (S)-lactate + an oxidized electron acceptor  (intracellular)
   Genes: MetaCyc_GJUB_470_MONOMER or MetaCyc_GJUB_3476_MONOMER or MetaCyc_GJUB_3891_MONOMER or MetaCyc_GJUB_4160_MONOMER or MetaCyc_GJUB_5544_MONOMER

125. NADH:acceptor oxidoreductase, EC 1.6.99.3, 1.6.99.5
   H(+) + NADH(2-) + an oxidized electron acceptor ⇌ AH2 + NAD(+)  (intracellular)
   Genes: MetaCyc_GJUB_5556_MONOMER or MetaCyc_GJUB_1458_MONOMER or MetaCyc_GJUB_1459_MONOMER or MetaCyc_GJUB_1460_MONOMER or MetaCyc_GJUB_1461_MONOMER or MetaCyc_GJUB_1462_MONOMER or MetaCyc_GJUB_1463_MONOMER or MetaCyc_GJUB_1464_MONOMER or MetaCyc_GJUB_1465_MONOMER or MetaCyc_GJUB_1466_MONOMER or MetaCyc_GJUB_1467_MONOMER or MetaCyc_GJUB_1468_MONOMER or MetaCyc_GJUB_1469_MONOMER or MetaCyc_GJUB_1470_MONOMER or MetaCyc_GJUB_1471_MONOMER

126. MNXR63686_i, EC 1.1.1.-
   H(+) + 2-dehydro-L-idonate + AH2 ⇌ L-sorbosone 2,6-lactone + H2O + an oxidized electron acceptor  (intracellular)
   Genes: MetaCyc_GJUB_5208_MONOMER

127. MNXR63616_i
   L-xylo-hexos-2-ulose ⇌ L-sorbosone 2,6-lactone  (intracellular)

128. MNXR63618_i
   H(+) + ascorbate + AH2 ⇌ L-sorbosone 1,4-lactone + an oxidized electron acceptor  (intracellular)
   Genes: MetaCyc_GJUB_5208_MONOMER

129. MNXR63617_i
   L-xylo-hexos-2-ulose ⇌ L-sorbosone 1,4-lactone  (intracellular)

130. D-amino-acid:(acceptor) oxidoreductase (deaminating), EC 1.4.99.1
   H2O + a D-amino acid + an oxidized electron acceptor ⇌ H(+) + NH4(+) + AH2 + a 2-oxocarboxylate  (intracellular)
   Genes: MetaCyc_GJUB_2153_MONOMER or MetaCyc_GJUB_2365_MONOMER or MetaCyc_GJUB_3463_MONOMER or MetaCyc_GJUB_4304_MONOMER

131. MNXR61977_i, EC 1.14.99.3
   2 H(+) + 3 AH2 + heme b + 3 dioxygen ⇌ Fe(2+) + 3 H2O + biliverdin(2-) + carbon monoxide + 3 an oxidized electron acceptor  (intracellular)
   Genes: MetaCyc_GJUB_1362_MONOMER

132. MNXR61853_i, EC 2.3.1.169
   CoA + a [methyl-Co(III) corrinoid Fe-S protein] + carbon monoxide ⇌ acetyl-CoA(4-) + a [Co(I) corrinoid Fe-S protein]  (intracellular)

133. MNXR20546_i, EC 2.1.1.258
   5-methyltetrahydrofolate(2-) + a [Co(I) corrinoid Fe-S protein] ⇌ (6S)-5,6,7,8-tetrahydrofolate + a [methyl-Co(III) corrinoid Fe-S protein]  (intracellular)

134. R09093
   (6R)-5,10-methylenetetrahydrofolate + H2O ⇌ formaldehyde + (6S)-5,6,7,8-tetrahydrofolate  (intracellular)

135. methanol:hydrogen-peroxide oxidoreductase, EC 1.11.1.21, 1.11.1.6, 1.11.1.7
   2 H2O + formaldehyde ⇌ methanol + hydrogen peroxide  (intracellular)
   Genes: AXYL_01157 or AXYL_02921 or AXYL_04154 or AXYL_06528

136. MNXR62209_i, EC 3.1.1.1
   H2O + methyl (-)-jasmonate ⇌ H(+) + methanol + jasmonate  (intracellular)
   Genes: MetaCyc_GJUB_3518_MONOMER or MetaCyc_GJUB_4280_MONOMER or MetaCyc_GJUB_652_MONOMER

137. MNXR24752_i, EC 3.1.1.1
   H(+) + methanol + salicylate ⇌ methyl salicylate + H2O  (intracellular)
   Genes: MetaCyc_GJUB_3518_MONOMER or MetaCyc_GJUB_4280_MONOMER or MetaCyc_GJUB_652_MONOMER

138. MNXR21002_i, EC 3.1.1.1
   H(+) + methanol + indole-3-acetate ⇌ methyl indole-3-acetate + H2O  (intracellular)
   Genes: MetaCyc_GJUB_3518_MONOMER or MetaCyc_GJUB_4280_MONOMER or MetaCyc_GJUB_652_MONOMER

139. MNXR21513_i, EC 3.1.1.85
   H(+) + a pimelyl-[acp] + methanol ⇌ a pimelyl-[acp] methyl ester + H2O  (intracellular)

140. MNXR21512_i, EC 1.3.1.10
   H(+) + an enoylpimelyl-[acp] methyl ester + NADPH ⇌ a pimelyl-[acp] methyl ester + NADP(+)  (intracellular)

141. MNXR24130_i, EC 1.1.1.100
   H(+) + a 3-oxo-cis-Δ5-dodecenoyl-[acp] + NADPH ⇌ a 3R-hydroxy cis Δ5-dodecenoyl-[acp] + NADP(+)  (intracellular)
   Genes: MetaCyc_GJUB_259_MONOMER or MetaCyc_GJUB_1547_MONOMER or MetaCyc_GJUB_1697_MONOMER or MetaCyc_GJUB_1887_MONOMER or MetaCyc_GJUB_2346_MONOMER or MetaCyc_GJUB_3000_MONOMER or MetaCyc_GJUB_3433_MONOMER or MetaCyc_GJUB_4943_MONOMER or MetaCyc_GJUB_5472_MONOMER or MetaCyc_GJUB_6414_MONOMER

142. MNXR24131_i, EC 4.2.1.59
   a trans-Δ3-cis-Δ5-dodecenoyl-[acp] + H2O ⇌ a 3R-hydroxy cis Δ5-dodecenoyl-[acp]  (intracellular)
   Genes: MetaCyc_GJUB_2812_MONOMER

143. MNXR64011_i, EC 1.1.1.100
   H(+) + a cis,cis-delta13,31-3-oxo-C50:2-[acp] + NADPH ⇌ a cis,cis-delta13,31-3-hydroxy C50:2-[acp] + NADP(+)  (intracellular)
   Genes: MetaCyc_GJUB_259_MONOMER or MetaCyc_GJUB_1547_MONOMER or MetaCyc_GJUB_1697_MONOMER or MetaCyc_GJUB_1887_MONOMER or MetaCyc_GJUB_2346_MONOMER or MetaCyc_GJUB_3000_MONOMER or MetaCyc_GJUB_3433_MONOMER or MetaCyc_GJUB_4943_MONOMER or MetaCyc_GJUB_5472_MONOMER or MetaCyc_GJUB_6414_MONOMER

144. MNXR24442_i, EC 1.1.1.100
   NADPH + a 3-oxo-behenoyl-[acp] ⇌ NADP(+) + a (R)-3-hydroxybehenoyl-[acp]  (intracellular)
   Genes: MetaCyc_GJUB_259_MONOMER or MetaCyc_GJUB_1547_MONOMER or MetaCyc_GJUB_1697_MONOMER or MetaCyc_GJUB_1887_MONOMER or MetaCyc_GJUB_2346_MONOMER or MetaCyc_GJUB_3000_MONOMER or MetaCyc_GJUB_3433_MONOMER or MetaCyc_GJUB_4943_MONOMER or MetaCyc_GJUB_5472_MONOMER or MetaCyc_GJUB_6414_MONOMER

145. MNXR24505_i, EC 4.2.1.-
   H2O + a trans-docos-2-enoyl-[acp] ⇌ a (R)-3-hydroxybehenoyl-[acp]  (intracellular)

146. MNXR23868_i, EC 1.1.1.100
   H(+) + NADPH + a 3-oxo-octanoyl-[acp] ⇌ a (R)-3-hydroxyoctanoyl-[acp] + NADP(+)  (intracellular)

147. MNXR20007_i, EC 4.2.1.59
   H2O + a trans oct-2-enoyl-[acp] ⇌ a (R)-3-hydroxyoctanoyl-[acp]  (intracellular)

148. MNXR64037_i, EC 1.1.1.100
   H(+) + a cis,cis-delta9,21-3-oxo-C40:2-[acp] + NADPH ⇌ a cis,cis-delta9,21-3-hydroxyC40:2-[acp] + NADP(+)  (intracellular)
   Genes: MetaCyc_GJUB_259_MONOMER or MetaCyc_GJUB_1547_MONOMER or MetaCyc_GJUB_1697_MONOMER or MetaCyc_GJUB_1887_MONOMER or MetaCyc_GJUB_2346_MONOMER or MetaCyc_GJUB_3000_MONOMER or MetaCyc_GJUB_3433_MONOMER or MetaCyc_GJUB_4943_MONOMER or MetaCyc_GJUB_5472_MONOMER or MetaCyc_GJUB_6414_MONOMER

149. MNXR23871_i, EC 1.1.1.100
   H(+) + NADPH + a 3-oxo-decanoyl-[acp] ⇌ NADP(+) + an (R)-3-hydroxydecanoyl-[acp]  (intracellular)

150. MNXR20342_i, EC 4.2.1.59
   H2O + a trans-Δ2-decenoyl-[acp] ⇌ an (R)-3-hydroxydecanoyl-[acp]  (intracellular)

151. MNXR64025_i, EC 1.1.1.100
   H(+) + a cis,cis-delta17,35-3-oxo-C54:2-[acp] + NADPH ⇌ a cis,cis-delta17,35-3-hydroxyC54:2-[acp] + NADP(+)  (intracellular)
   Genes: MetaCyc_GJUB_259_MONOMER or MetaCyc_GJUB_1547_MONOMER or MetaCyc_GJUB_1697_MONOMER or MetaCyc_GJUB_1887_MONOMER or MetaCyc_GJUB_2346_MONOMER or MetaCyc_GJUB_3000_MONOMER or MetaCyc_GJUB_3433_MONOMER or MetaCyc_GJUB_4943_MONOMER or MetaCyc_GJUB_5472_MONOMER or MetaCyc_GJUB_6414_MONOMER

152. MNXR64058_i, EC 1.1.1.100
   H(+) + a cis,cis-delta5,17-3-oxo-C36:2-[acp] + NADPH ⇌ a cis,cis-delta5,17-3-hydroxyC36:2[acp] + NADP(+)  (intracellular)
   Genes: MetaCyc_GJUB_259_MONOMER or MetaCyc_GJUB_1547_MONOMER or MetaCyc_GJUB_1697_MONOMER or MetaCyc_GJUB_1887_MONOMER or MetaCyc_GJUB_2346_MONOMER or MetaCyc_GJUB_3000_MONOMER or MetaCyc_GJUB_3433_MONOMER or MetaCyc_GJUB_4943_MONOMER or MetaCyc_GJUB_5472_MONOMER or MetaCyc_GJUB_6414_MONOMER

153. MNXR23874_i, EC 1.1.1.100
   H(+) + NADPH + a 3-oxo-dodecanoyl-[acp] ⇌ a (R)-3-hydroxydodecanoyl-[acp] + NADP(+)  (intracellular)

154. MNXR23875_i, EC 4.2.1.59
   H2O + a trans dodec-2-enoyl-[acp] ⇌ a (R)-3-hydroxydodecanoyl-[acp]  (intracellular)

155. MNXR64075_i, EC 1.1.1.100
   H(+) + a cis,cis-delta11,23-3-oxo-C42:2-[acp] + NADPH ⇌ a cis,cis-delta11,23-3-hydroxyC42:2-[acp] + NADP(+)  (intracellular)
   Genes: MetaCyc_GJUB_259_MONOMER or MetaCyc_GJUB_1547_MONOMER or MetaCyc_GJUB_1697_MONOMER or MetaCyc_GJUB_1887_MONOMER or MetaCyc_GJUB_2346_MONOMER or MetaCyc_GJUB_3000_MONOMER or MetaCyc_GJUB_3433_MONOMER or MetaCyc_GJUB_4943_MONOMER or MetaCyc_GJUB_5472_MONOMER or MetaCyc_GJUB_6414_MONOMER

156. MNXR23861_i, EC 1.1.1.100
   H(+) + NADPH + an acetoacetyl-[acp] ⇌ NADP(+) + a (R)-3-hydroxybutanoyl-[acp]  (intracellular)
   Genes: MetaCyc_GJUB_259_MONOMER or MetaCyc_GJUB_1547_MONOMER or MetaCyc_GJUB_1697_MONOMER or MetaCyc_GJUB_1887_MONOMER or MetaCyc_GJUB_2346_MONOMER or MetaCyc_GJUB_3000_MONOMER or MetaCyc_GJUB_3433_MONOMER or MetaCyc_GJUB_4943_MONOMER or MetaCyc_GJUB_5472_MONOMER or MetaCyc_GJUB_6414_MONOMER

157. MNXR20006_i, EC 4.2.1.59
   H2O + a crotonyl-[acp] ⇌ a (R)-3-hydroxybutanoyl-[acp]  (intracellular)

158. MNXR62733_i, EC 1.1.1.100
   H(+) + NADPH + 3-oxo-eicosatrienoyl-CoA ⇌ NADP(+) + 3-hydroxy-eicosatrienoyl-CoA  (intracellular)
   Genes: MetaCyc_GJUB_259_MONOMER or MetaCyc_GJUB_1547_MONOMER or MetaCyc_GJUB_1697_MONOMER or MetaCyc_GJUB_1887_MONOMER or MetaCyc_GJUB_2346_MONOMER or MetaCyc_GJUB_3000_MONOMER or MetaCyc_GJUB_3433_MONOMER or MetaCyc_GJUB_4943_MONOMER or MetaCyc_GJUB_5472_MONOMER or MetaCyc_GJUB_6414_MONOMER

159. MNXR23864_i, EC 1.1.1.100
   H(+) + NADPH + a 3-oxo-hexanoyl-[acp] ⇌ an (R)-3-hydroxyhexanoyl-[acp] + NADP(+)  (intracellular)

160. MNXR23865_i, EC 4.2.1.59
   H2O + a trans hex-2-enoyl-[acp] ⇌ an (R)-3-hydroxyhexanoyl-[acp]  (intracellular)

161. MNXR20969_i, EC 1.1.1.100
   H(+) + a 3-oxo-cis-Δ9-hexadecenoyl-[acp] + NADPH ⇌ a 3R-hydroxy cis Δ9-hexadecenoyl-[acp] + NADP(+)  (intracellular)

162. MNXR20970_i, EC 4.2.1.59
   a 3R-hydroxy cis Δ9-hexadecenoyl-[acp] ⇌ a trans-Δ3-cis-Δ9-hexadecenoyl-[acp] + H2O  (intracellular)

163. MNXR20971_i, EC 1.3.1.10
   H(+) + a trans-Δ3-cis-Δ9-hexadecenoyl-[acp] + NADPH ⇌ NADP(+) + a palmitoleoyl-[acp]  (intracellular)

164. MNXR37224_i, EC 2.3.1.-
   (KDO)2-(palmitoleoyl)-lipid IVA + holo-[acyl-carrier protein] ⇌ a palmitoleoyl-[acp] + (KDO)2-lipid IVA  (intracellular)

165. MNXR37888_i, EC 3.1.2.14
   H2O + a palmitoleoyl-[acp] ⇌ H(+) + holo-[acyl-carrier protein] + palmitoleate  (intracellular)

166. MNXR62757_i, EC 2.3.1.181
   holo-[acyl-carrier protein] + a [glycine-cleavage complex H protein] N6-octanoyl-L-lysine ⇌ an octanoyl-[acp] + glycine cleavage system lipoyl carrier  (intracellular)
   Genes: MetaCyc_GJUB_6266_MONOMER

167. MNXR63794_i, EC 2.3.1.41
   H(+) + an octanoyl-[acp] + malonyl-CoA ⇌ CoA + CO(2) + a 3-oxo-decanoyl-[acp]  (intracellular)
   Genes: MetaCyc_GJUB_1549_MONOMER

168. MNXR37882_i, EC 2.3.1.41
   CO(2) + a 3-oxo-decanoyl-[acp] + holo-[acyl-carrier protein] ⇌ an octanoyl-[acp] + a malonyl-[acp]  (intracellular)

169. MNXR23950_i, EC 1.3.1.9
   H(+) + NADH(2-) + a trans oct-2-enoyl-[acp] ⇌ an octanoyl-[acp] + NAD(+)  (intracellular)

170. Dihydrolipoamide:NAD+ oxidoreductase, EC 1.8.1.4
   H(+) + NADH(2-) + lipoamide ⇌ (R)-dihydrolipoamide + NAD(+)  (intracellular)
   Genes: MetaCyc_GJUB_1647_MONOMER or MetaCyc_GJUB_2632_MONOMER or MetaCyc_GJUB_2723_MONOMER or MetaCyc_GJUB_4890_MONOMER or MetaCyc_GJUB_5935_MONOMER

171. MNXR55828_i, EC 2.3.1.12
   (R)-dihydrolipoamide + acetyl-CoA(4-) ⇌ CoA + S-acetyldihydrolipoamide  (intracellular)
   Genes: MetaCyc_GJUB_2722_MONOMER or MetaCyc_GJUB_4898_MONOMER or MetaCyc_GJUB_5934_MONOMER

172. MNXR61473_i, EC 1.8.1.4
   H(+) + NADH(2-) + a [lipoyl-carrier protein] N6-lipoyl-L-lysine ⇌ a [lipoyl-carrier protein] N6-dihydrolipoyl-L-lysine + NAD(+)  (intracellular)
   Genes: MetaCyc_GJUB_1647_MONOMER or MetaCyc_GJUB_2632_MONOMER or MetaCyc_GJUB_2723_MONOMER or MetaCyc_GJUB_4890_MONOMER or MetaCyc_GJUB_5935_MONOMER

173. MNXR23378_i, EC 1.8.1.4
   H(+) + NADH(2-) + a [glycine-cleavage complex H protein] N6-lipoyl-L-lysine ⇌ a [glycine-cleavage complex H protein] N6-dihydrolipoyl-L-lysine + NAD(+)  (intracellular)

174. MNXR20390_i, EC 2.1.2.10
   a [glycine-cleavage complex H protein] N6-aminomethyldihydrolipoyl-L-lysine + (6S)-5,6,7,8-tetrahydrofolate ⇌ a [glycine-cleavage complex H protein] N6-dihydrolipoyl-L-lysine + NH4(+) + (6R)-5,10-methylenetetrahydrofolate  (intracellular)
   Genes: MetaCyc_GJUB_5636_MONOMER

175. MNXR24226_i
   H(+) + NH4(+) ⇌ NH4(+)  (intracellular)

176. MNXR63351_i
   2 H(+) + H2O + dioxygen + 4-Imidazolone-5-propanoate ⇌ NH4(+) + formate + 4-oxoglutaramate  (intracellular)

177. MNXR22864_i
   H2O + formyl-isoglutamine ⇌ formate + L-isoglutamine  (intracellular)

178. Formyl-L-methionyl peptide amidohydrolase, EC 3.5.1.88
   H2O + formyl-L-methionyl peptide ⇌ H(+) + formate + methionyl peptide  (intracellular)
   Genes: MetaCyc_GJUB_875_MONOMER or MetaCyc_GJUB_6113_MONOMER

179. MNXR37029_i, EC 3.5.1.9
   H2O + N-formylkynurenine ⇌ 3 H(+) + L-kynurenine zwitterion + formate  (intracellular)
   Genes: MetaCyc_GJUB_1775_MONOMER

180. MNXR37353_i, EC 4.1.2.44
   H(+) + H2O + 2,3-dihydroxy-2,3-dihydrobenzoyl-CoA(4-) ⇌ formate + 3,4-dehydroadipyl-CoA semialdehyde  (intracellular)
   Genes: MetaCyc_GJUB_5032_MONOMER

181. MNXR62274_i, EC 1.2.1.77
   H2O + NADP(+) + 3,4-dehydroadipyl-CoA semialdehyde ⇌ 2 H(+) + NADPH + cis-3,4-dehydroadipyl-CoA  (intracellular)

182. MNXR63202_i
   2 H(+) + 2,3-didehydroadipoyl-CoA ⇌ cis-3,4-dehydroadipyl-CoA  (intracellular)

183. glycinamide ribonucleotide transformylase, EC 2.1.2.-
   H(+) + N(2)-formyl-N(1)-(5-phospho-D-ribosyl)glycinamide(2-) + ADP + phosphate ⇌ ATP + formate + N(1)-(5-phospho-D-ribosyl)glycinamide(1-)  (intracellular)
   Genes: MetaCyc_GJUB_6136_MONOMER

184. GTP 7,8-8,9-dihydrolase, EC 3.5.4.16
   H2O + GTP ⇌ H(+) + formate + 7,8-dihydroneopterin 3'-triphosphate(4-)  (intracellular)
   Genes: MetaCyc_GJUB_1835_MONOMER or MetaCyc_GJUB_2895_MONOMER

185. MNXR62931_i, EC 1.4.3.19
   H(+) + 2-iminoacetate + H2O ⇌ NH4(+) + glyoxylate  (intracellular)

186. MNXR23967_i
   H2O + ammoniodiacetate ⇌ 2 H(+) + glycine + glyoxylate  (intracellular)

187. nitrilotriacetate,FMNH2:oxygen oxidoreductase (glyoxylate-forming), EC 1.14.14.10
   H2O + ammoniodiacetate + flavin mononucleotide + glyoxylate ⇌ FMNH2 + dioxygen + nitrilotriacetate  (intracellular)
   Genes: MetaCyc_GJUB_2581_MONOMER

188. MNXR26467_i, EC 1.7.3.3
   H(+) + urate + H2O + dioxygen ⇌ 5-hydroxyisouric acid + hydrogen peroxide  (intracellular)
   Genes: MetaCyc_GJUB_5692_MONOMER

189. nitric oxide, NADPH2:oxygen oxidoreductase, EC 1.14.12.17
   H(+) + 2 nitrate + NADP(+) ⇌ 2 nitric oxide + 2 dioxygen + NADPH  (intracellular)
   Genes: MetaCyc_GJUB_2363_MONOMER

190. MNXR62051_i, EC 1.7.2.1
   H2O + nitric oxide + ferricytochrome c ⇌ 2 H(+) + nitrite + a reduced c-type cytochrome  (intracellular)
   Genes: MetaCyc_GJUB_2390_MONOMER

191. MNXR63083_i, EC 1.7.2.-
   3 H(+) + a reduced c-type cytochrome + nitric oxide ⇌ ferricytochrome c + hydroxylamine  (intracellular)

192. MNXR61976_i, EC 1.7.2.-
   H2O + 2 ferricytochrome c + hydroxylamine ⇌ 5 H(+) + nitrite + 2 a reduced c-type cytochrome  (intracellular)

193. MNXR64192_i, EC 1.8.2.1
   H2O + 2 ferricytochrome c + HSO(3)(-) ⇌ 2 a reduced c-type cytochrome + sulfate  (intracellular)
   Genes: MetaCyc_GJUB_292_MONOMER or MetaCyc_GJUB_5430_MONOMER or MetaCyc_GJUB_293_MONOMER

194. MNXR62050_i, EC 1.7.2.5
   H2O + 2 ferricytochrome c + dinitrogen oxide ⇌ 2 H(+) + 2 a reduced c-type cytochrome + 2 nitric oxide  (intracellular)
   Genes: MetaCyc_GJUB_2387_MONOMER

195. MNXR61472_i, EC 1.7.2.3
   H2O + 2 ferricytochrome c + trimethylamine ⇌ 2 H(+) + 2 a reduced c-type cytochrome + trimethylamine N-oxide  (intracellular)
   Genes: MetaCyc_GJUB_5807_MONOMER

196. MNXR61915_i, EC 1.11.1.5
   2 H2O + 2 ferricytochrome c ⇌ 2 a reduced c-type cytochrome + hydrogen peroxide  (intracellular)
   Genes: MetaCyc_GJUB_4374_MONOMER

197. MNXR61914_i, EC 1.9.3.1
   2 H2O + 4 ferricytochrome c ⇌ 4 a reduced c-type cytochrome + dioxygen  (intracellular)
   Genes: MetaCyc_GJUB_981_MONOMER or MetaCyc_GJUB_4361_MONOMER or MetaCyc_GJUB_215_MONOMER or MetaCyc_GJUB_216_MONOMER or MetaCyc_GJUB_219_MONOMER or MetaCyc_GJUB_4360_MONOMER or MetaCyc_GJUB_4362_MONOMER or MetaCyc_GJUB_4363_MONOMER

198. MNXR61999_i, EC 1.1.2.3
   (S)-lactate + 2 ferricytochrome c ⇌ 2 a reduced c-type cytochrome + pyruvate  (intracellular)
   Genes: MetaCyc_GJUB_470_MONOMER or MetaCyc_GJUB_3476_MONOMER or MetaCyc_GJUB_3891_MONOMER or MetaCyc_GJUB_4160_MONOMER or MetaCyc_GJUB_5544_MONOMER or MetaCyc_GJUB_39_MONOMER or MetaCyc_GJUB_3805_MONOMER

199. MNXR61471_i, EC 1.7.2.2
   7 H(+) + nitrite + 6 a reduced c-type cytochrome ⇌ NH4(+) + 2 H2O + 6 ferricytochrome c  (intracellular)

200. MNXR63084_i
   a reduced c-type cytochrome + an oxidized cytochrome c554 ⇌ a reduced cytochrome c554 + ferricytochrome c  (intracellular)

201. MNXR62554_i, EC 1.7.2.4
   H2O + 2 ferricytochrome c + dinitrogen ⇌ 2 H(+) + 2 a reduced c-type cytochrome + dinitrogen oxide  (intracellular)
   Genes: MetaCyc_GJUB_4548_MONOMER

202. MNXR22275_i, EC 1.7.9.-
   H2O + 2 an oxidized pseudoazurin + dinitrogen oxide ⇌ 2 H(+) + a reduced pseudoazurin + 2 nitric oxide  (intracellular)
   Genes: MetaCyc_GJUB_2387_MONOMER

203. MNXR62553_i, EC 1.7.5.2
   H2O + dinitrogen oxide + a menaquinone ⇌ 2 nitric oxide + a menaquinol  (intracellular)
   Genes: MetaCyc_GJUB_2387_MONOMER

204. MNXR52452_i, EC 1.1.5.4
   a menaquinol + oxaloacetate ⇌ a menaquinone + (S)-malate  (intracellular)

205. MNXR52426_i, EC 1.7.5.1
   2 H(+) + nitrite + H2O + a menaquinone ⇌ 2 H(+) + nitrate + a menaquinol  (intracellular)
   Genes: MetaCyc_GJUB_2454_MONOMER

206. MNXR52433_i, EC 1.7.2.3
   H2O + trimethylamine + a menaquinone ⇌ H(+) + a menaquinol + trimethylamine N-oxide  (intracellular)
   Genes: MetaCyc_GJUB_5807_MONOMER

207. MNXR63934_i, EC 1.3.5.3
   protoporphyrinogen(2-) + 3 a menaquinone ⇌ 3 a menaquinol + Protoporphyrin  (intracellular)

208. MNXR52112_i, EC 1.3.5.4
   succinate(2-) + a menaquinone ⇌ a menaquinol + fumarate(2-)  (intracellular)
   Genes: MetaCyc_GJUB_1146_MONOMER

209. MNXR22505_i, EC 4.3.2.1
   L-canavanine + fumarate(2-) ⇌ canavaninosuccinate  (intracellular)
   Genes: MetaCyc_GJUB_2654_MONOMER

210. MNXR20784_i, EC 6.3.4.5
   H(+) + canavaninosuccinate + diphosphate(3-) + AMP ⇌ O-ureidohomoserine + ATP + L-aspartate(1-)  (intracellular)
   Genes: MetaCyc_GJUB_1967_MONOMER

211. L-aspartate:NADP+ oxidoreductase (deaminating), EC 1.4.1.21
   H2O + L-aspartate(1-) + NADP(+) ⇌ H(+) + NH4(+) + oxaloacetate + NADPH  (intracellular)
   Genes: MetaCyc_GJUB_4286_MONOMER

212. MNXR37072_i, EC 4.4.1.-
   H2O + cystine zwitterion ⇌ NH4(+) + pyruvate + 3-disulfanyl-L-alanine zwitterion  (intracellular)
   Genes: MetaCyc_GJUB_1957_MONOMER

213. MNXR5580_i, EC 4.4.1.1
   NH4(+) + 2-oxobutanoate ⇌ L-homoserine zwitterion  (intracellular)
   Genes: MetaCyc_GJUB_1957_MONOMER

214. RXN-14049
   L-homoserine zwitterion ⇌ H(+) + 2-aminobut-2-enoate: C4H6NO2 + H2O  (intracellular)
   Genes: MetaCyc_GJUB_1957_MONOMER

215. RXN-14048
   L-cystathionine dizwitterion ⇌ H(+) + 2-aminobut-2-enoate: C4H6NO2 + L-cysteine zwitterion  (intracellular)
   Genes: MetaCyc_GJUB_1957_MONOMER

216. O3-acetyl-L-serine:thiosulfate 2-amino-2-carboxyethyltransferase (reducing, L-cysteine-forming), EC 2.5.1.47, 2.5.1.49, 4.2.99.8
   H(+) + thioredoxin + trioxidosulfanidosulfate(1-) + O-acetyl-L-serine zwitterion ⇌ thioredoxin disulfide + acetate + L-cysteine zwitterion + HSO(3)(-)  (intracellular)
   Genes: AXYL_01724 or AXYL_01957 or AXYL_02977

217. citrate oxaloacetate-lyase (forming acetate from the pro-S carboxymethyl group of citrate), EC 4.1.3.6
   citrate ⇌ acetate + oxaloacetate  (intracellular)
   Genes: AXYL_00901 or AXYL_03093 or AXYL_03279 or AXYL_04960 or AXYL_06227 or AXYL_00262 or AXYL_00510 or AXYL_01634 or AXYL_04939 or AXYL_05469 or MetaCyc_GJUB_901_MONOMER or MetaCyc_GJUB_3093_MONOMER or MetaCyc_GJUB_3279_MONOMER

218. MNXR20229_i, EC 2.8.3.10
   citrate + a [citrate-lyase] (acetyl form) ⇌ a [citrate-lyase] (citryl form) + acetate  (intracellular)
   Genes: MetaCyc_GJUB_901_MONOMER or MetaCyc_GJUB_3093_MONOMER or MetaCyc_GJUB_3279_MONOMER

219. MNXR20228_i, EC 4.1.3.34
   oxaloacetate + a [citrate-lyase] (acetyl form) ⇌ a [citrate-lyase] (citryl form)  (intracellular)
   Genes: MetaCyc_GJUB_901_MONOMER or MetaCyc_GJUB_3093_MONOMER or MetaCyc_GJUB_3279_MONOMER or MetaCyc_GJUB_6227_MONOMER

220. MNXR49050_i, EC 3.5.1.89
   H(+) + acetate + 6-(alpha-D-glucosaminyl)-1-phosphatidyl-1D-myo-inositol ⇌ a 6-(N-acetyl-D-glucosaminyl)-1-phosphatidyl-1D-myo-inositol + H2O  (intracellular)
   Genes: MetaCyc_GJUB_5442_MONOMER

221. O3-Acetyl-L-serine acetate-lyase (adding hydrogen sulfide), EC 2.5.1.47
   2 H(+) + acetate + L-selenocysteine zwitterion ⇌ H(+) + O-acetyl-L-serine zwitterion + hydrogen selenide  (intracellular)
   Genes: MetaCyc_GJUB_1724_MONOMER

222. MNXR62703_i
   H(+) + NADPH + glutathioselenol(1-) ⇌ NADP(+) + glutathione + hydrogen selenide  (intracellular)

223. S-(2-Hydroxyacyl)glutathione hydrolase, EC 3.1.2.6
   H2O + S-(2-hydroxyacyl)glutathione ⇌ glutathione + 2-hydroxy carboxylate  (intracellular)
   Genes: MetaCyc_GJUB_699_MONOMER

224. MNXR23095_i
   glutathione + intracellular S0 ⇌ S-sulfanylglutathionate(1-)  (intracellular)

225. MNXR37333_i
   2 H(+) + 2 S-sulfanylglutathionate(1-) ⇌ bisorganyltrisulfane + hydrogen sulfide  (intracellular)

226. MNXR63944_i, EC 2.8.1.-
   H(+) + thioredoxin disulfide + HSO(3)(-) + hydrogen sulfide ⇌ thioredoxin + trioxidosulfanidosulfate(1-)  (intracellular)
   Genes: MetaCyc_GJUB_48_MONOMER

227. 2'-Deoxyribonucleoside diphosphate:oxidized-thioredoxin 2'-oxidoreductase, EC 1.17.4.1
   thioredoxin + ribonucleoside diphosphate ⇌ thioredoxin disulfide + H2O + 2'-deoxyribonucleoside diphosphate  (intracellular)
   Genes: MetaCyc_GJUB_637_MONOMER or MetaCyc_GJUB_638_MONOMER

228. MNXR61474_i, EC 1.8.4.12
   thioredoxin + a protein-L-methionine-(R)-S-oxide ⇌ thioredoxin disulfide + H2O + L-methionine zwitterion  (intracellular)
   Genes: MetaCyc_GJUB_1497_MONOMER or MetaCyc_GJUB_2906_MONOMER

229. L-methionine:thioredoxin-disulfide S-oxidoreductase [L-methionine (R)-S-oxide-forming], EC 1.8.4.14
   thioredoxin + L-methionine (R)-S-oxide zwitterion ⇌ thioredoxin disulfide + H2O + L-methionine zwitterion  (intracellular)
   Genes: MetaCyc_GJUB_1497_MONOMER or MetaCyc_GJUB_2906_MONOMER

230. MNXR49860_i, EC 2.8.1.-
   H(+) + S-adenosyl-L-homocysteine + 5'-deoxyadenosine + L-methionine zwitterion + an unsulfurated sulfur acceptor + 2-methylthio-N-6-isopentyl adenosine-37 tRNA ⇌ 2 S-adenosyl-L-methionine + N-6-isopentyl adenosine-37 tRNA + S-sulfanyl-[acceptor]  (intracellular)
   Genes: MetaCyc_GJUB_1630_MONOMER

231. MNXR49040_i, EC 2.8.1.6
   H(+) + biotin + 2 5'-deoxyadenosine + 2 L-methionine zwitterion + an unsulfurated sulfur acceptor ⇌ dethiobiotin(1-) + 2 S-adenosyl-L-methionine + S-sulfanyl-[acceptor]  (intracellular)
   Genes: MetaCyc_GJUB_5174_MONOMER

232. MNXR49618_i
   an L-cysteine desulfurase + S-sulfanyl-[acceptor] ⇌ an [L-cysteine desulfurase]-S-sulfanyl-L-cysteine + a sulfur acceptor  (intracellular)
   Genes: MetaCyc_GJUB_3963_MONOMER

233. MNXR24160_i, EC 2.8.1.7
   L-cysteine zwitterion + an L-cysteine desulfurase ⇌ L-alanine zwitterion + an [L-cysteine desulfurase]-S-sulfanyl-L-cysteine  (intracellular)
   Genes: MetaCyc_GJUB_3963_MONOMER

234. MNXR22265_i
   AMP + an L-cysteine desulfurase + a thiocarboxy-adenylated-[ThiS-Protein] ⇌ an [L-cysteine desulfurase]-S-sulfanyl-L-cysteine + a carboxy-adenylated-[ThiS sulfur-carrier protein]  (intracellular)

235. MNXR24017_i, EC 2.7.7.73
   diphosphate(3-) + a carboxy-adenylated-[ThiS sulfur-carrier protein] ⇌ a ThiS sulfur-carrier protein + ATP  (intracellular)

236. MNXR24802_i, EC 2.8.1.10
   2-iminoacetate + 1-deoxy-D-xylulose 5-phosphate(2-) + a thiocarboxy-adenylated-[ThiS-Protein] ⇌ a ThiS sulfur-carrier protein + 2 H2O + (R,Z)- 2-(2-carboxy-4-methylthiazol-5(2H)-ylidene)ethyl phosphate  (intracellular)

237. MNXR24016_i
   a ThiI sulfur-carrier protein + AMP + a thiocarboxy-adenylated-[ThiS-Protein] ⇌ a [ThiI sulfur-carrier protein]-S-sulfanylcysteine + a carboxy-adenylated-[ThiS sulfur-carrier protein]  (intracellular)

238. MNXR49832_i, EC 2.8.1.7
   L-cysteine zwitterion + a [ThiI sulfur-carrier protein]-L-cysteine ⇌ a [ThiI sulfur-carrier protein]-S-sulfanylcysteine + L-alanine zwitterion  (intracellular)
   Genes: MetaCyc_GJUB_3963_MONOMER

239. MNXR37414_i, EC 2.3.1.47
   H(+) + a pimelyl-[acp] + L-alanine zwitterion ⇌ 8-amino-7-oxononanoic acid zwitterion + CO(2) + holo-[acyl-carrier protein]  (intracellular)
   Genes: MetaCyc_GJUB_4367_MONOMER

240. acyl-ACP:1-acyl-sn-glycerol-3-phosphate 2-O-acyltransferase, EC 2.3.1.51
   a 1,2-diacylglycerol-3-phosphate + holo-[acyl-carrier protein] ⇌ 1-acyl-sn-glycerol 3-phosphate + acyl-[acyl-carrier protein]  (intracellular)

241. acyl-ACP:sn-glycerol-3-phosphate 1-O-acyltransferase, EC 2.3.1.15
   sn-glycerol 3-phosphate(2-) + acyl-[acyl-carrier protein] ⇌ 1-acyl-sn-glycerol 3-phosphate + holo-[acyl-carrier protein]  (intracellular)
   Genes: MetaCyc_GJUB_3417_MONOMER

242. MNXR37315_i, EC 2.3.1.41
   a 3-oxo-cis-Δ7-tetradecenoyl-[acp] + CO(2) + holo-[acyl-carrier protein] ⇌ a cis-Δ5-dodecenoyl-[acp] + a malonyl-[acp]  (intracellular)
   Genes: MetaCyc_GJUB_1549_MONOMER

243. MNXR24132_i, EC 1.3.1.10
   H(+) + a trans-Δ3-cis-Δ5-dodecenoyl-[acp] + NADPH ⇌ a cis-Δ5-dodecenoyl-[acp] + NADP(+)  (intracellular)

244. MNXR62742_i, EC 1.1.1.100
   H(+) + NADPH + a 3-oxo-docosapentaenoyl [acp] ⇌ NADP(+) + 3R-hydroxy-docosapentaenoyl [acp]  (intracellular)

245. MNXR64056_i, EC 1.1.1.100
   H(+) + a cis,cis-delta7,25-3-oxo-C44:2-[acp] + NADPH ⇌ a cis,cis-delta7,25-3-hydroxyC44:2-[acp] + NADP(+)  (intracellular)
   Genes: MetaCyc_GJUB_259_MONOMER or MetaCyc_GJUB_1547_MONOMER or MetaCyc_GJUB_1697_MONOMER or MetaCyc_GJUB_1887_MONOMER or MetaCyc_GJUB_2346_MONOMER or MetaCyc_GJUB_3000_MONOMER or MetaCyc_GJUB_3433_MONOMER or MetaCyc_GJUB_4943_MONOMER or MetaCyc_GJUB_5472_MONOMER or MetaCyc_GJUB_6414_MONOMER

246. MNXR64080_i, EC 1.1.1.100
   H(+) + a cis-delta5-3-oxo-C24:1-[acp] + NADPH ⇌ a cis-delta5-3-hydroxyC24:1-[acp] + NADP(+)  (intracellular)

247. MNXR23932_i, EC 1.1.1.100
   H(+) + a 3-oxo-stearoyl-[acp] + NADPH ⇌ a (R)-3-hydroxystearoyl-[acp] + NADP(+)  (intracellular)

248. MNXR23933_i, EC 4.2.1.59
   a trans-octadec-2-enoyl-[acp] + H2O ⇌ a (R)-3-hydroxystearoyl-[acp]  (intracellular)

249. MNXR64017_i, EC 1.1.1.100
   H(+) + a cis,cis-delta15,33-3-oxo-C52:2-[acp] + NADPH ⇌ a cis,cis-delta15,33-3-hydroxy C52:2-[acp] + NADP(+)  (intracellular)
   Genes: MetaCyc_GJUB_259_MONOMER or MetaCyc_GJUB_1547_MONOMER or MetaCyc_GJUB_1697_MONOMER or MetaCyc_GJUB_1887_MONOMER or MetaCyc_GJUB_2346_MONOMER or MetaCyc_GJUB_3000_MONOMER or MetaCyc_GJUB_3433_MONOMER or MetaCyc_GJUB_4943_MONOMER or MetaCyc_GJUB_5472_MONOMER or MetaCyc_GJUB_6414_MONOMER

250. MNXR64024_i, EC 1.1.1.100
   H(+) + a cis,cis-delta5,23-3-oxo-C42:2-[acp] + NADPH ⇌ a cis,cis-delta5,23-3-hydroxyC42:2-[acp] + NADP(+)  (intracellular)
   Genes: MetaCyc_GJUB_259_MONOMER or MetaCyc_GJUB_1547_MONOMER or MetaCyc_GJUB_1697_MONOMER or MetaCyc_GJUB_1887_MONOMER or MetaCyc_GJUB_2346_MONOMER or MetaCyc_GJUB_3000_MONOMER or MetaCyc_GJUB_3433_MONOMER or MetaCyc_GJUB_4943_MONOMER or MetaCyc_GJUB_5472_MONOMER or MetaCyc_GJUB_6414_MONOMER

251. MNXR64091_i, EC 1.1.1.100
   H(+) + a cis,cis-delta19,31-3-oxo-C50:2-[acp] + NADPH ⇌ a cis,cis-delta19,31-3-hydroxyC50:2-[acp] + NADP(+)  (intracellular)
   Genes: MetaCyc_GJUB_259_MONOMER or MetaCyc_GJUB_1547_MONOMER or MetaCyc_GJUB_1697_MONOMER or MetaCyc_GJUB_1887_MONOMER or MetaCyc_GJUB_2346_MONOMER or MetaCyc_GJUB_3000_MONOMER or MetaCyc_GJUB_3433_MONOMER or MetaCyc_GJUB_4943_MONOMER or MetaCyc_GJUB_5472_MONOMER or MetaCyc_GJUB_6414_MONOMER

252. MNXR21510_i, EC 1.1.1.100
   H(+) + a 3-oxo-pimelyl-[acp] methyl ester + NADPH ⇌ a 3R-hydroxypimelyl-[acp] methyl ester + NADP(+)  (intracellular)

253. MNXR21511_i, EC 4.2.1.59
   a 3R-hydroxypimelyl-[acp] methyl ester ⇌ an enoylpimelyl-[acp] methyl ester + H2O  (intracellular)

254. MNXR64040_i, EC 1.1.1.100
   H(+) + a cis,cis-delta7,19-3-oxo-C38:2-[acp] + NADPH ⇌ a cis,cis-delta7,19-3-hydroxyC38:2-[acp] + NADP(+)  (intracellular)
   Genes: MetaCyc_GJUB_259_MONOMER or MetaCyc_GJUB_1547_MONOMER or MetaCyc_GJUB_1697_MONOMER or MetaCyc_GJUB_1887_MONOMER or MetaCyc_GJUB_2346_MONOMER or MetaCyc_GJUB_3000_MONOMER or MetaCyc_GJUB_3433_MONOMER or MetaCyc_GJUB_4943_MONOMER or MetaCyc_GJUB_5472_MONOMER or MetaCyc_GJUB_6414_MONOMER

255. MNXR64074_i, EC 1.1.1.100
   H(+) + a cis,cis-delta21,39-3-oxo-C58:2-[acp] + NADPH ⇌ a cis,cis-delta21,39-3-hydroxyC58:2-[acp] + NADP(+)  (intracellular)
   Genes: MetaCyc_GJUB_259_MONOMER or MetaCyc_GJUB_1547_MONOMER or MetaCyc_GJUB_1697_MONOMER or MetaCyc_GJUB_1887_MONOMER or MetaCyc_GJUB_2346_MONOMER or MetaCyc_GJUB_3000_MONOMER or MetaCyc_GJUB_3433_MONOMER or MetaCyc_GJUB_4943_MONOMER or MetaCyc_GJUB_5472_MONOMER or MetaCyc_GJUB_6414_MONOMER

256. MNXR64085_i, EC 1.1.1.100
   H(+) + a cis,cis-delta11,29-3-oxo-C48:2-[acp] + NADPH ⇌ a cis,cis-delta11,29-3-hydroxy C48:2-[acp] + NADP(+)  (intracellular)
   Genes: MetaCyc_GJUB_259_MONOMER or MetaCyc_GJUB_1547_MONOMER or MetaCyc_GJUB_1697_MONOMER or MetaCyc_GJUB_1887_MONOMER or MetaCyc_GJUB_2346_MONOMER or MetaCyc_GJUB_3000_MONOMER or MetaCyc_GJUB_3433_MONOMER or MetaCyc_GJUB_4943_MONOMER or MetaCyc_GJUB_5472_MONOMER or MetaCyc_GJUB_6414_MONOMER

257. MNXR20965_i, EC 1.1.1.100
   H(+) + a 3-oxo-cis-Δ7-tetradecenoyl-[acp] + NADPH ⇌ a 3R-hydroxy cis Δ7-tetradecenoyl-[acp] + NADP(+)  (intracellular)
   Genes: MetaCyc_GJUB_259_MONOMER or MetaCyc_GJUB_1547_MONOMER or MetaCyc_GJUB_1697_MONOMER or MetaCyc_GJUB_1887_MONOMER or MetaCyc_GJUB_2346_MONOMER or MetaCyc_GJUB_3000_MONOMER or MetaCyc_GJUB_3433_MONOMER or MetaCyc_GJUB_4943_MONOMER or MetaCyc_GJUB_5472_MONOMER or MetaCyc_GJUB_6414_MONOMER

258. MNXR20966_i, EC 4.2.1.59
   a 3R-hydroxy cis Δ7-tetradecenoyl-[acp] ⇌ a trans-Δ3-cis-Δ7-tetradecenoyl-[acp] + H2O  (intracellular)

259. MNXR20967_i, EC 1.3.1.10
   H(+) + a trans-Δ3-cis-Δ7-tetradecenoyl-[acp] + NADPH ⇌ a cis-Δ7-tetradecenoyl-[acp] + NADP(+)  (intracellular)